Lactobacillus pentosus strain RI-031 (Tjmoutinho/Lactobacillus): Reactions with no subsystem (part 2 of 2)
Organism: Lactiplantibacillus pentosus
290 reactions and 257 genes.

144. 14-methyl-3-hydroxy-hexa-decanoyl-ACP hydro-lyase (rxn05381_c), EC 4.2.1.0
   14-methyl-3-hydroxy-hexa-decanoyl-ACP -> H2O + 14-methyl-trans-hexa-dec-2-enoyl-ACP  (cytosol)

145. 14-methyl-trans-hexa-dec-2-enoyl-ACP:NAD+ oxidoreductase (A-specific) (rxn05438_c), EC 1.3.1.0
   NADH + H+ + 14-methyl-trans-hexa-dec-2-enoyl-ACP -> NAD + 14-methyl-hexa-decanoyl-ACP  (cytosol)
   Genes: 1589_._20_._peg_._1058

146. DNA replication (rxn13783_c)
   -> DNA replication  (cytosol)
   Genes: (1589_._20_._peg_._2600 or 1589_._20_._peg_._936) and 1589_._20_._peg_._1482 and 1589_._20_._peg_._1512 and 1589_._20_._peg_._1513 and 1589_._20_._peg_._1521 and 1589_._20_._peg_._1541 and 1589_._20_._peg_._1551 and 1589_._20_._peg_._1552 and 1589_._20_._peg_._1560 and 1589_._20_._peg_._2043 and 1589_._20_._peg_._2233 and 1589_._20_._peg_._2239 and 1589_._20_._peg_._2602 and 1589_._20_._peg_._2604 and 1589_._20_._peg_._2608 and 1589_._20_._peg_._2609 and 1589_._20_._peg_._456 and 1589_._20_._peg_._665 and 1589_._20_._peg_._680

147. ATP:guanidinoethyyl-methyl-phosphate phosphotransferase (rxn03046_c), EC 2.7.3.7
   ATP + Guanidinoethyl methyl phosphate <-> ADP + H+ + N'-Phosphoguanidinoethyl methyl phosphate  (cytosol)
   Genes: 1589_._20_._peg_._2524

148. ATP:D-ribose-5-phosphate 1-phosphotransferase (rxn00771_c), EC 2.7.1.18
   ATP + H+ + ribose-5-phosphate <-> ADP + Ribose 1,5-bisphosphate  (cytosol)
   Genes: 1589_._20_._peg_._1202

149. isopentadecanoyl-lipoteichoic acid synthesis (n=24), linked, glucose substituted (rxn10304_c), EC 2.4.1.52
   24 UDP-glucose + Isopentadecanoyllipoteichoic acid (n=24), linked, unsubstituted <-> 24 UDP + Isopentadecanoyllipoteichoic acid (n=24), linked, glucose substituted  (cytosol)
   Genes: 1589_._20_._peg_._2827 or 1589_._20_._peg_._2828 or 1589_._20_._peg_._2829

150. isohexadecanoyl-phosphatidate cytidylyltransferase (rxn10225_c), EC 2.7.7.41
   CTP + 1,2-diisohexadecanoyl-sn-glycerol 3-phosphate <-> PPi + H+ + CDP-1,2-diisohexadecanoylglycerol  (cytosol)
   Genes: 1589_._20_._peg_._1412

151. rxn03463 (rxn03463_c), EC 2.4.99.8
   CMP-N-acetylneuraminate + GT1a <-> CMP + H+ + GQ1  (cytosol)
   Genes: 1589_._20_._peg_._693

152. Acylneuraminyl hydrolase (rxn03465_c), EC 3.2.1.18
   Neu5Ac + GT1b <-> H2O + GQ1  (cytosol)
   Genes: 1589_._20_._peg_._3539

153. Lactose galactohydrolase (rxn00816_c), EC 3.2.1.108, 3.2.1.23
   H2O + LACT <-> D-Glucose + Galactose  (cytosol)
   Genes: 1589_._20_._peg_._281 or (1589_._20_._peg_._272 or 1589_._20_._peg_._295) or 1589_._20_._peg_._280 or (1589_._20_._peg_._272 or 1589_._20_._peg_._295)

154. Maltodextrin glucosidase (maltopentaose) (rxn08934_c)
   H2O + Maltopentaose <-> D-Glucose + Maltotetraose  (cytosol)
   Genes: 1589_._20_._peg_._1356 or 1589_._20_._peg_._1373 or 1589_._20_._peg_._1376 or 1589_._20_._peg_._2670

155. Maltodextrin glucosidase (maltohexaose) (rxn08935_c)
   H2O + Maltohexaose <-> D-Glucose + Maltopentaose  (cytosol)
   Genes: 1589_._20_._peg_._1356 or 1589_._20_._peg_._1373 or 1589_._20_._peg_._1376 or 1589_._20_._peg_._2670

156. Maltodextrin glucosidase (maltotetraose) (rxn08933_c)
   H2O + Maltotetraose <-> D-Glucose + Amylotriose  (cytosol)
   Genes: 1589_._20_._peg_._1356 or 1589_._20_._peg_._1373 or 1589_._20_._peg_._1376 or 1589_._20_._peg_._2670

157. D-glucose aldose-ketose-isomerase (rxn00223_c), EC 5.3.1.5
   D-Glucose <-> D-Fructose  (cytosol)
   Genes: 1589_._20_._peg_._2632 or 1589_._20_._peg_._3048

158. ATP:D-fructose 6-phosphotransferase (rxn00547_c), EC 2.7.1.1, 2.7.1.4
   ATP + D-Fructose <-> ADP + H+ + D-fructose-6-phosphate  (cytosol)
   Genes: 1589_._20_._peg_._1108 or 1589_._20_._peg_._1369 or 1589_._20_._peg_._2656 or 1589_._20_._peg_._3586

159. ITP:D-fructose-6-phosphate 1-phosphotransferase (rxn00557_c), EC 2.7.1.11
   ITP + D-fructose-6-phosphate <-> H+ + IDP + D-fructose-1,6-bisphosphate  (cytosol)
   Genes: 1589_._20_._peg_._1707 or 1589_._20_._peg_._900

160. UTP:D-fructose-6-phosphate 1-phosphotransferase (rxn00556_c), EC 2.7.1.11
   UTP + D-fructose-6-phosphate <-> UDP + H+ + D-fructose-1,6-bisphosphate  (cytosol)
   Genes: 1589_._20_._peg_._1707 or 1589_._20_._peg_._900

161. ADP:D-fructose-6-phosphate 1-phosphotransferase (rxn04043_c), EC 2.7.1.146
   ADP + D-fructose-6-phosphate <-> AMP + 2 H+ + D-fructose-1,6-bisphosphate  (cytosol)
   Genes: 1589_._20_._peg_._2482 or 1589_._20_._peg_._2635 or 1589_._20_._peg_._74

162. CTP:D-fructose-6-phosphate 1-phosphotransferase (rxn00554_c), EC 2.7.1.11
   CTP + D-fructose-6-phosphate <-> H+ + CDP + D-fructose-1,6-bisphosphate  (cytosol)
   Genes: 1589_._20_._peg_._1707 or 1589_._20_._peg_._900

163. D-Mannitol-1-phosphate:NAD+ 5-oxidoreductase (rxn00546_c), EC 1.1.1.17
   NAD + D-mannitol-1-phosphate <-> NADH + H+ + D-fructose-6-phosphate  (cytosol)
   Genes: (1589_._20_._peg_._2666 or 1589_._20_._peg_._351) or (1589_._20_._peg_._2666 or 1589_._20_._peg_._351)

164. D-mannose-6-phosphate aldose-ketose-isomerase (rxn00559_c), EC 5.3.1.8
   D-mannose-6-phosphate <-> D-fructose-6-phosphate  (cytosol)
   Genes: 1589_._20_._peg_._1199

165. D-glucose-6-phosphate aldose-ketose-isomerase (rxn00558_c), EC 5.3.1.9
   D-glucose-6-phosphate <-> D-fructose-6-phosphate  (cytosol)
   Genes: 1589_._20_._peg_._3048

166. Maltodextrin glucosidase (maltoheptaose) (rxn08936_c)
   H2O + Maltoheptaose <-> D-Glucose + Maltohexaose  (cytosol)
   Genes: 1589_._20_._peg_._1356 or 1589_._20_._peg_._1373 or 1589_._20_._peg_._1376 or 1589_._20_._peg_._2670

167. beta-glucosidase (methyl-alpha-D-glucoside) (rxn09978_c), EC 3.2.1.21
   H2O + alpha-Methyl-D-glucoside <-> D-Glucose + Methanol  (cytosol)
   Genes: 1589_._20_._peg_._3539

168. beta-glucosidase (rxn09979_c), EC 3.2.1.21
   H2O + beta-Methylglucoside <-> D-Glucose + Methanol  (cytosol)
   Genes: 1589_._20_._peg_._3539

169. Gal-beta1->3GalNAc-beta1->4Gal-beta1->4Glc-beta1->1'Cer galactohydrolase (rxn03462_c), EC 3.2.1.23
   H2O + GA1 <-> Galactose + GA2  (cytosol)
   Genes: 1589_._20_._peg_._272 or 1589_._20_._peg_._295

170. rxn06752 (rxn06752_c), EC 3.2.1.18
   H2O + GM2 <-> Neu5Ac + GA2  (cytosol)
   Genes: 1589_._20_._peg_._3539

171. rxn06394 (rxn06394_c), EC 3.2.1.18
   Neu5Ac + LacCer <-> H2O + GM3  (cytosol)
   Genes: 1589_._20_._peg_._3539

172. rxn03467 (rxn03467_c), EC 3.2.1.18
   H2O + GT1b <-> Neu5Ac + GD1b  (cytosol)
   Genes: 1589_._20_._peg_._3539

173. rxn06760 (rxn06760_c), EC 3.2.1.18
   Neu5Ac + GM1 <-> H2O + GD1a  (cytosol)
   Genes: 1589_._20_._peg_._3539

174. rxn03185 (rxn03185_c), EC 2.4.99.8
   CMP-N-acetylneuraminate + GD1a <-> CMP + H+ + GT1b  (cytosol)
   Genes: 1589_._20_._peg_._693

175. rxn06759 (rxn06759_c), EC 2.4.99.8
   CMP-N-acetylneuraminate + GM1 <-> CMP + H+ + GD1b  (cytosol)
   Genes: 1589_._20_._peg_._693

176. ATP:nucleoside-phosphate phosphotransferase (rxn05814_c), EC 2.7.4.4
   ATP + Nucleoside phosphate <-> ADP + NDP  (cytosol)
   Genes: 1589_._20_._peg_._683

177. myristoyl-lipoteichoic acid synthesis (n=24), unlinked, D-alanine substituted (rxn10317_c)
   24 ATP + 24 D-Alanine + Myristoyllipoteichoic acid (n=24), linked, unsubstituted -> 24 PPi + 24 AMP + 50 H+ + Myristoyllipoteichoic acid (n=24), linked, D-alanine substituted  (cytosol)
   Genes: 1589_._20_._peg_._735

178. CDP-diacylglycerol synthetase (n-C14:1) (rxn08308_c), EC 2.7.7.41
   CTP + 1,2-ditetradec-7-enoyl-sn-glycerol 3-phosphate <-> PPi + H+ + CDP-1,2-ditetradec-7-enoylglycerol  (cytosol)
   Genes: 1589_._20_._peg_._1412

179. NADH dehydrogenase (menaquinone-8 & 0 protons) (rxn08971_c), EC 1.6.5.3
   NADH + H+ + Menaquinone 8 -> NAD + Menaquinol 8  (cytosol)
   Genes: 1589_._20_._peg_._3271 or 1589_._20_._peg_._551

180. quinone reductase (rxn08976_c), EC 1.6.5.2, 1.6.5.3
   NADH + H+ + 2-Demethylmenaquinone 8 -> NAD + 2-Demethylmenaquinol 8  (cytosol)
   Genes: 1589_._20_._peg_._3271 or 1589_._20_._peg_._551

181. rxn02687 (rxn02687_c), EC 1.1.1.379, 1.2.1.-
   NAD + (R)-Mandelate <-> NADH + H+ + Benzoylformate  (cytosol)
   Genes: 1589_._20_._peg_._2081

182. ATP:sedoheptulose 1-phosphotransferase (rxn02703_c), EC 2.7.1.3
   ATP + Volemulose <-> ADP + Sedoheptulose 1-phosphate  (cytosol)
   Genes: 1589_._20_._peg_._1616

183. reduced-riboflavin:NAD+ oxidoreductase (rxn08521_c), EC 1.5.1.30, 1.5.1.41
   NADH + 2 H+ + Riboflavin <-> NAD + Reduced riboflavin  (cytosol)
   Genes: 1589_._20_._peg_._696

184. 2-Acetolactate carboxy-lyase (rxn02113_c), EC 4.1.1.5
   H+ + ALCTT -> CO2 + ACTN  (cytosol)
   Genes: 1589_._20_._peg_._724

185. NAD kinase (dTTP) (rxn10060_c), EC 2.7.1.23
   NAD + TTP <-> NADP + H+ + dTDP  (cytosol)
   Genes: 1589_._20_._peg_._2858

186. methionyl aminopeptidase (rxn12638_c)
   H2O + gly-pro-L -> Glycine + L-Proline  (cytosol)
   Genes: 1589_._20_._peg_._369 or 1589_._20_._peg_._700

187. (S)-2-methylbutanoyl-CoA:oxygen 2,3-oxidoreductase (rxn02268_c), EC 1.3.99.2
   O2 + 2 2-Methylbutyryl-CoA <-> 2 H2O + 2 Tiglyl-CoA  (cytosol)
   Genes: 1589_._20_._peg_._246 or 1589_._20_._peg_._248

188. isotetradecanoyl-phosphatidate cytidylyltransferase (rxn10222_c), EC 2.7.7.41
   CTP + 1,2-diisotetradecanoyl-sn-glycerol 3-phosphate <-> PPi + H+ + CDP-1,2-diisotetradecanoylglycerol  (cytosol)
   Genes: 1589_._20_._peg_._1412

189. lactate oxidation (rxn08792_c), EC 1.1.2.3
   L-Lactate + Ubiquinone-8 -> Pyruvate + Ubiquinol-8  (cytosol)
   Genes: 1589_._20_._peg_._1787 or 1589_._20_._peg_._2307 or 1589_._20_._peg_._25 or 1589_._20_._peg_._3223 or 1589_._20_._peg_._816

190. 2-Acetolactate pyruvate-lyase (carboxylating) (rxn02185_c), EC 2.2.1.6
   TPP + ALCTT <-> Pyruvate + 2-Hydroxyethyl-ThPP  (cytosol)
   Genes: 1589_._20_._peg_._1702

191. Biuret amidohydrolase (rxn03848_c), EC 3.5.1.84
   H2O + H+ + Biuret <-> CO2 + NH3 + Urea  (cytosol)
   Genes: 1589_._20_._peg_._2404 or 1589_._20_._peg_._520

192. D-ribose aldose-ketose-isomerase (rxn00798_c), EC 5.3.1.20
   D-Ribose <-> D-Ribulose  (cytosol)
   Genes: 1589_._20_._peg_._3312

193. isopentadecanoyl-lipoteichoic acid synthesis (n=24), unlinked, D-alanine substituted (rxn10322_c)
   24 ATP + 24 D-Alanine + Isopentadecanoyllipoteichoic acid (n=24), linked, unsubstituted -> 24 PPi + 24 AMP + 48 H+ + Isopentadecanoyllipoteichoic acid (n=24), linked, D-alanine substituted  (cytosol)
   Genes: 1589_._20_._peg_._735

194. 14-methyl-trans-pentadec-2-enoyl-ACP:NAD+ oxidoreductase (A-specific) (rxn05450_c), EC 1.3.1.0
   NADH + H+ + 14-methyl-trans-pentadec-2-enoyl-ACP -> NAD + 14-methyl-pentadecanoyl-ACP  (cytosol)
   Genes: 1589_._20_._peg_._1058

195. Undecaprenyl-diphospho-N-acetylmuramoyl-(N-acetylglucosamine)- (rxn03406_c), EC 6.3.1.2
   ATP + NH3 + Undecaprenyl-diphospho-N-acetylmuramoyl-(N-acetylglucosamine)-L-alanyl-D-glutamyl-L-lysyl-D-alanyl-D-alanine -> ADP + Phosphate + H+ + Undecaprenyl-diphospho-N-acetylmuramoyl-(N-acetylglucosamine)-L-alanyl-D-glutaminyl-L-lysyl-D-alanyl-D-alanine  (cytosol)
   Genes: 1589_._20_._peg_._714

196. 10-methyl-trans-undec-2-enoyl-ACP:NAD+ oxidoreductase (A-specific) (rxn05448_c), EC 1.3.1.0
   NADH + H+ + 10-methyl-trans-undec-2-enoyl-ACP -> NAD + 10-methyl-undecanoyl-ACP  (cytosol)
   Genes: 1589_._20_._peg_._1058

197. 10-methyl-undecanoyl-ACP:malonyl-[acyl-carrier-protein] C-acyltransferase (decarboxylating) (rxn05425_c), EC 2.3.1.0
   Malonyl-acyl-carrierprotein- + 10-methyl-undecanoyl-ACP -> CO2 + ACP + 12-methyl-3-oxo-tridecanoyl-ACP  (cytosol)
   Genes: (1589_._20_._peg_._1068 or 1589_._20_._peg_._2182) and 1589_._20_._peg_._1064

198. 6-methyl-trans-hept-2-enoyl-ACP:NAD+ oxidoreductase (A-specific) (rxn05446_c), EC 1.3.1.0
   NADH + H+ + 6-methyl-trans-hept-2-enoyl-ACP -> NAD + 6-methyl-heptanoyl-ACP  (cytosol)
   Genes: 1589_._20_._peg_._1058

199. 6-methyl-heptanoyl-ACP:malonyl-[acyl-carrier-protein] C-acyltransferase (decarboxylating) (rxn05417_c), EC 2.3.1.0
   Malonyl-acyl-carrierprotein- + 6-methyl-heptanoyl-ACP -> CO2 + ACP + 8-methyl-3-oxo-nonanoyl-ACP  (cytosol)
   Genes: (1589_._20_._peg_._1068 or 1589_._20_._peg_._2182) and 1589_._20_._peg_._1064

200. guanylate kinase (GMP:dATP) (rxn09562_c)
   H+ + dATP + GMP <-> GDP + dADP  (cytosol)
   Genes: 1589_._20_._peg_._683

201. rxn03282 (rxn03282_c), EC 1.1.1.1
   NAD + 5beta-Cholestane-3alpha,7alpha,26-triol <-> NADH + H+ + 3alpha,7alpha-Dihydroxy-5beta-cholestan-26-al  (cytosol)
   Genes: 1589_._20_._peg_._1071 or 1589_._20_._peg_._1866 or 1589_._20_._peg_._2628 or 1589_._20_._peg_._3253 or 1589_._20_._peg_._3505 or 1589_._20_._peg_._619

202. Isomaltose 6-alpha-D-glucanohydrolase (rxn01259_c), EC 3.2.1.10
   H2O + Brachiose -> 2 D-Glucose  (cytosol)
   Genes: 1589_._20_._peg_._1356 or 1589_._20_._peg_._1373 or 1589_._20_._peg_._1376 or 1589_._20_._peg_._2670

203. RNA transcription (rxn13784_c)
   -> RNA transcription  (cytosol)
   Genes: 1589_._20_._peg_._1405 and 1589_._20_._peg_._1713 and 1589_._20_._peg_._1714 and 1589_._20_._peg_._1746 and 1589_._20_._peg_._2554 and 1589_._20_._peg_._2555 and 1589_._20_._peg_._2611 and 1589_._20_._peg_._666 and 1589_._20_._peg_._769

204. N-Methylhexanamide amidohydrolase (rxn02584_c), EC 3.5.1.39
   H2O + N-Methylhexanamide <-> Methanamine + Hexanoate  (cytosol)
   Genes: 1589_._20_._peg_._866

205. CDP-diacylglycerol synthetase (n-C12:0) (rxn08306_c), EC 2.7.7.41
   CTP + 1,2-didodecanoyl-sn-glycerol 3-phosphate <-> PPi + H+ + CDP-1,2-didodecanoylglycerol  (cytosol)
   Genes: 1589_._20_._peg_._1412

206. alpha-D-Hexose 1-phosphate 1,6-phosphomutase (rxn02379_c), EC 5.4.2.2
   alpha-D-Hexose 1-phosphate <-> alpha-D-Hexose 6-phosphate  (cytosol)
   Genes: 1589_._20_._peg_._1239 or 1589_._20_._peg_._2581

207. Acetyl-CoA:maltose O-acetyltransferase (rxn01133_c), EC 2.3.1.79
   Acetyl-CoA + Maltose -> CoA + Acetyl-maltose  (cytosol)
   Genes: 1589_._20_._peg_._2726 or 1589_._20_._peg_._3510

208. isotetradecanoyl-lipoteichoic acid synthesis (n=24), unlinked, D-alanine substituted (rxn10321_c)
   24 ATP + 24 D-Alanine + Isotetradecanoyllipoteichoic acid (n=24), linked, unsubstituted -> 24 PPi + 24 AMP + 48 H+ + Isotetradecanoyllipoteichoic acid (n=24), linked, D-alanine substituted  (cytosol)
   Genes: 1589_._20_._peg_._735

209. aminopeptidase (rxn12643_c), EC 3.4.13.18
   H2O + Ala-Leu -> L-Alanine + L-Leucine  (cytosol)
   Genes: 1589_._20_._peg_._369 or 1589_._20_._peg_._700

210. 3',5'-Cyclic-nucleotide 5'-nucleotidohydrolase (rxn02334_c), EC 3.1.4.17
   H2O + 3',5'-Cyclic nucleotide <-> Nucleoside 5'-phosphate  (cytosol)
   Genes: 1589_._20_._peg_._1089

211. Secondary_alcohol:NAD+ oxidoreductase (rxn05872_c), EC 1.1.1.1
   NAD + Secondary alcohol <-> NADH + H+ + Ketone  (cytosol)
   Genes: 1589_._20_._peg_._1071 or 1589_._20_._peg_._1866 or 1589_._20_._peg_._2628 or 1589_._20_._peg_._3253 or 1589_._20_._peg_._3505 or 1589_._20_._peg_._619

212. myristoyl-lipoteichoic acid synthesis (n=24), linked, glucose substituted (rxn10299_c), EC 2.4.1.52
   24 UDP-glucose + Myristoyllipoteichoic acid (n=24), linked, unsubstituted <-> 24 UDP + Myristoyllipoteichoic acid (n=24), linked, glucose substituted  (cytosol)
   Genes: 1589_._20_._peg_._2827 or 1589_._20_._peg_._2828 or 1589_._20_._peg_._2829

213. Protein biosynthesis (rxn13782_c)
   -> Protein biosynthesis  (cytosol)
   Genes: (1589_._20_._peg_._1708 or 1589_._20_._peg_._71) and (1589_._20_._peg_._1734 or 1589_._20_._peg_._2851) and (1589_._20_._peg_._2209 or 1589_._20_._peg_._3304) and 1589_._20_._peg_._136 and 1589_._20_._peg_._1417 and 1589_._20_._peg_._1480 and 1589_._20_._peg_._1481 and 1589_._20_._peg_._1716 and 1589_._20_._peg_._1717 and 1589_._20_._peg_._1720 and 1589_._20_._peg_._1721 and 1589_._20_._peg_._1722 and 1589_._20_._peg_._1723 and 1589_._20_._peg_._1724 and 1589_._20_._peg_._1725 and 1589_._20_._peg_._1726 and 1589_._20_._peg_._1727 and 1589_._20_._peg_._1728 and 1589_._20_._peg_._1729 and 1589_._20_._peg_._1730 and 1589_._20_._peg_._1731 and 1589_._20_._peg_._1732 and 1589_._20_._peg_._1733 and 1589_._20_._peg_._1735 and 1589_._20_._peg_._1736 and 1589_._20_._peg_._1737 and 1589_._20_._peg_._1738 and 1589_._20_._peg_._1739 and 1589_._20_._peg_._1740 and 1589_._20_._peg_._1744 and 1589_._20_._peg_._1745 and 1589_._20_._peg_._1747 and 1589_._20_._peg_._1758 and 1589_._20_._peg_._1759 and 1589_._20_._peg_._1994 and 1589_._20_._peg_._1995 and 1589_._20_._peg_._2017 and 1589_._20_._peg_._2039 and 1589_._20_._peg_._2040 and 1589_._20_._peg_._2042 and 1589_._20_._peg_._2201 and 1589_._20_._peg_._2204 and 1589_._20_._peg_._2214 and 1589_._20_._peg_._2215 and 1589_._20_._peg_._2597 and 1589_._20_._peg_._2599 and 1589_._20_._peg_._2601 and 1589_._20_._peg_._2610 and 1589_._20_._peg_._2781 and 1589_._20_._peg_._2835 and 1589_._20_._peg_._2905 and 1589_._20_._peg_._3150 and 1589_._20_._peg_._3155 and 1589_._20_._peg_._413 and 1589_._20_._peg_._429 and 1589_._20_._peg_._459 and 1589_._20_._peg_._460 and 1589_._20_._peg_._461 and 1589_._20_._peg_._60 and 1589_._20_._peg_._657 and 1589_._20_._peg_._661 and 1589_._20_._peg_._672 and 1589_._20_._peg_._679 and 1589_._20_._peg_._701 and 1589_._20_._peg_._703 and 1589_._20_._peg_._750 and 1589_._20_._peg_._751 and 1589_._20_._peg_._758 and 1589_._20_._peg_._765 and 1589_._20_._peg_._766 and 1589_._20_._peg_._839 and 1589_._20_._peg_._847 and 1589_._20_._peg_._884 and 1589_._20_._peg_._992

214. CDP-diacylglycerol synthetase (n-C16:1) (rxn08310_c), EC 2.7.7.41
   CTP + 1,2-dihexadec-9-enoyl-sn-glycerol 3-phosphate <-> PPi + H+ + CDP-1,2-dihexadec-9-enoylglycerol  (cytosol)
   Genes: 1589_._20_._peg_._1412

215. anteisopentadecanoyl-phosphatidate cytidylyltransferase (rxn10224_c), EC 2.7.7.41
   CTP + 1,2-dianteisopentadecanoyl-sn-glycerol 3-phosphate <-> PPi + H+ + CDP-1,2-dianteisopentadecanoylglycerol  (cytosol)
   Genes: 1589_._20_._peg_._1412

216. palmitoyl-lipoteichoic acid synthesis (n=24), unlinked, D-alanine substituted (rxn10316_c)
   24 ATP + 24 D-Alanine + Palmitoyllipoteichoic acid (n=24), linked, unsubstituted -> 24 PPi + 24 AMP + 48 H+ + Palmitoyllipoteichoic acid (n=24), linked, D-alanine substituted  (cytosol)
   Genes: 1589_._20_._peg_._735

217. isohexadecanoyl-lipoteichoic acid synthesis (n=24), unlinked, D-alanine substituted (rxn10324_c)
   24 ATP + 24 D-Alanine + Isohexadecanoyllipoteichoic acid (n=24), linked, unsubstituted -> 24 PPi + 24 AMP + 48 H+ + Isohexadecanoyllipoteichoic acid (n=24), linked, D-alanine substituted  (cytosol)
   Genes: 1589_._20_._peg_._735

218. Maltodextrin glucosidase (dextrin) (rxn09989_c)
   5 H2O + Dextrin -> 6 D-Glucose  (cytosol)
   Genes: 1589_._20_._peg_._1356 or 1589_._20_._peg_._1373 or 1589_._20_._peg_._1376 or 1589_._20_._peg_._2670

219. anteisopentadecanoyl-lipoteichoic acid synthesis (n=24), linked, glucose substituted (rxn10305_c), EC 2.4.1.52
   24 UDP-glucose + Anteisopentadecanoyllipoteichoic acid (n=24), linked, unsubstituted <-> 24 UDP + Anteisopentadecanoyllipoteichoic acid (n=24), linked, glucose substituted  (cytosol)
   Genes: 1589_._20_._peg_._2827 or 1589_._20_._peg_._2828 or 1589_._20_._peg_._2829

220. UDPglucosamine 4-epimerase (rxn02737_c), EC 5.1.3.16
   UDP-glucosamine <-> UDP-galactosamine  (cytosol)
   Genes: 1589_._20_._peg_._1461 or 1589_._20_._peg_._2243 or 1589_._20_._peg_._284 or 1589_._20_._peg_._3201 or 1589_._20_._peg_._3518

221. Arbutin 6-phosphate glucohydrolase (rxn08025_c), EC 3.2.1.86
   H2O + Arbutin-6P <-> D-glucose-6-phosphate + Quinol  (cytosol)
   Genes: 1589_._20_._peg_._2340 or 1589_._20_._peg_._2341 or 1589_._20_._peg_._2664 or 1589_._20_._peg_._3490 or 1589_._20_._peg_._3539 or 1589_._20_._peg_._423 or 1589_._20_._peg_._590

222. trehalose 6-phosphate:phosphate b-D-glucosyltransferase (rxn04020_c), EC 2.4.1.216
   Phosphate + Trehalose 6-phosphate <-> D-glucose-6-phosphate + beta-D-Glucose 1-phosphate  (cytosol)
   Genes: 1589_._20_._peg_._2580

223. 6-phospho-beta-glucosidase (rxn09992_c)
   H2O + Salicin-6P -> D-glucose-6-phosphate + Saligenin  (cytosol)
   Genes: 1589_._20_._peg_._2340 or 1589_._20_._peg_._2341 or 1589_._20_._peg_._2664 or 1589_._20_._peg_._3490 or 1589_._20_._peg_._3539 or 1589_._20_._peg_._423 or 1589_._20_._peg_._590

224. citrate oxaloacetate-lyase (forming acetate from the pro-S carboxymethyl group of citrate) (rxn00265_c), EC 4.1.3.6
   Citrate <-> Acetate + Oxaloacetate  (cytosol)
   Genes: 1589_._20_._peg_._1793 or 1589_._20_._peg_._1794 or 1589_._20_._peg_._1792

225. ATP:erythritol 4-phosphotransferase (rxn01754_c), EC 2.7.1.27
   ATP + Phycite <-> ADP + D-Erythritol 4-phosphate  (cytosol)
   Genes: 1589_._20_._peg_._2502 or 1589_._20_._peg_._2531 or 1589_._20_._peg_._3205 or 1589_._20_._peg_._535

226. 3-Oxooctodecanoyl-ACP:malonyl-[acyl-carrier-protein] C-acyltransferase (decarboxylating) (rxn05460_c), EC 2.3.1.0
   hexadecanoyl-acp + Malonyl-acyl-carrierprotein- -> CO2 + ACP + 3-Oxooctodecanoyl-ACP  (cytosol)
   Genes: (1589_._20_._peg_._1068 or 1589_._20_._peg_._2182) and 1589_._20_._peg_._1064

227. rxn04132 (rxn04132_c)
   H2O + 5-Hydroxyisourate -> CO2 + H+ + (R)-Allantoin  (cytosol)

228. L-Lactate dehydrogenase (menaquinone) (rxn08793_c), EC 1.1.2.3
   L-Lactate + Menaquinone 8 -> Pyruvate + Menaquinol 8  (cytosol)
   Genes: 1589_._20_._peg_._1787 or 1589_._20_._peg_._2307 or 1589_._20_._peg_._25 or 1589_._20_._peg_._3223 or 1589_._20_._peg_._816

229. anteisopentadecanoyl-lipoteichoic acid synthesis (n=24), unlinked, D-alanine substituted (rxn10323_c)
   24 ATP + 24 D-Alanine + Anteisopentadecanoyllipoteichoic acid (n=24), linked, unsubstituted -> 24 PPi + 24 AMP + 47 H+ + Anteisopentadecanoyllipoteichoic acid (n=24), linked, D-alanine substituted  (cytosol)
   Genes: 1589_._20_._peg_._735

230. Se-Adenosylselenohomocysteine hydrolase (rxn03378_c), EC 3.3.1.1
   H2O + Se-Adenosylselenohomocysteine <-> Adenosine + Selenohomocysteine  (cytosol)
   Genes: 1589_._20_._peg_._1435

231. L-Serine hydro-lyase (adding homocysteine) (rxn03380_c), EC 4.2.1.22
   L-Serine + Selenohomocysteine <-> H2O + Selenocystathionine  (cytosol)
   Genes: 1589_._20_._peg_._366

232. ATP:protein-L-histidine N(pi)-phosphotransferase (rxn06197_c), EC 2.7.13.1
   ATP + Protein histidine <-> ADP + H+ + Protein N-pros-phosphohistidine  (cytosol)
   Genes: 1589_._20_._peg_._1393 or 1589_._20_._peg_._3274

233. isotetradecanoyl-lipoteichoic acid synthesis (n=24), linked, glucose substituted (rxn10303_c), EC 2.4.1.52
   24 UDP-glucose + Isotetradecanoyllipoteichoic acid (n=24), linked, unsubstituted <-> 24 UDP + Isotetradecanoyllipoteichoic acid (n=24), linked, glucose substituted  (cytosol)
   Genes: 1589_._20_._peg_._2827 or 1589_._20_._peg_._2828 or 1589_._20_._peg_._2829

234. CDP-diacylglycerol synthetase (n-C18:1) (rxn08312_c), EC 2.7.7.41
   CTP + 1,2-dioctadec-11-enoyl-sn-glycerol 3-phosphate <-> PPi + H+ + CDP-1,2-dioctadec-11-enoylglycerol  (cytosol)
   Genes: 1589_._20_._peg_._1412

235. rxn06750 (rxn06750_c), EC 2.4.99.8
   CMP-N-acetylneuraminate + GM2 <-> CMP + H+ + GD2  (cytosol)
   Genes: 1589_._20_._peg_._693

236. malonate carboxy-lyase (biotin-independent/biotin-dependent) (rxn12206_c), EC 4.1.1.88, 4.1.1.89
   H+ + Malonate -> CO2 + Acetate  (cytosol)
   Genes: 1589_._20_._peg_._1578 and 1589_._20_._peg_._1578 and 1589_._20_._peg_._1579 and 1589_._20_._peg_._1580

237. CDP-diacylglycerol synthetase (n-C16:0) (rxn08309_c), EC 2.7.7.41
   CTP + 1,2-dihexadecanoyl-sn-glycerol 3-phosphate <-> PPi + H+ + CDP-1,2-dihexadecanoylglycerol  (cytosol)
   Genes: 1589_._20_._peg_._1412

238. PPTT (rxn03892_c), EC 2.5.1.-, 2.5.1.33
   Isopentenyldiphosphate + pendp -> PPi + H+ + all-trans-Hexaprenyl diphosphate  (cytosol)
   Genes: (1589_._20_._peg_._1748 or 1589_._20_._peg_._1817) or 1589_._20_._peg_._1749

239. trans-hexaprenyltranstransferase (rxn03891_c), EC 2.5.1.-, 2.5.1.30
   Isopentenyldiphosphate + all-trans-Hexaprenyl diphosphate -> PPi + H+ + all-trans-Heptaprenyl diphosphate  (cytosol)
   Genes: (1589_._20_._peg_._1748 or 1589_._20_._peg_._1817) and 1589_._20_._peg_._1749

240. rxn12008 (rxn12008_c), EC 2.5.1.-
   Isopentenyldiphosphate + all-trans-Heptaprenyl diphosphate -> PPi + H+ + Farnesylfarnesylgeraniol  (cytosol)

241. 4-methyl-trans-pent-2-enoyl-ACP:NAD+ oxidoreductase (A-specific) (rxn05445_c), EC 1.3.1.0
   NADH + H+ + 4-methyl-trans-pent-2-enoyl-ACP -> NAD + 4-methyl-pentanoyl-ACP  (cytosol)
   Genes: 1589_._20_._peg_._1058

242. 4-methyl-pentanoyl-ACP:malonyl-[acyl-carrier-protein] C-acyltransferase (decarboxylating) (rxn05413_c), EC 2.3.1.0
   Malonyl-acyl-carrierprotein- + 4-methyl-pentanoyl-ACP -> CO2 + ACP + 6-methyl-3-oxo-heptanoyl-ACP  (cytosol)
   Genes: (1589_._20_._peg_._1068 or 1589_._20_._peg_._2182) and 1589_._20_._peg_._1064

243. 12-methyl-trans-tridec-2-enoyl-ACP:NAD+ oxidoreductase (A-specific) (rxn05449_c), EC 1.3.1.0
   NADH + H+ + 12-methyl-trans-tridec-2-enoyl-ACP -> NAD + 12-methyl-tridecanoyl-ACP  (cytosol)
   Genes: 1589_._20_._peg_._1058

244. 12-methyl-tridecanoyl-ACP:malonyl-[acyl-carrier-protein] C-acyltransferase (decarboxylating) (rxn05429_c), EC 2.3.1.0
   Malonyl-acyl-carrierprotein- + 12-methyl-tridecanoyl-ACP -> CO2 + ACP + 14-methyl-3-oxo-pentadecanoyl-ACP  (cytosol)
   Genes: (1589_._20_._peg_._1068 or 1589_._20_._peg_._2182) and 1589_._20_._peg_._1064

245. [Protein]-L-serine epimerase (rxn06870_c), EC 5.1.1.16
   Protein serine <-> [Protein]-D-serine  (cytosol)
   Genes: 1589_._20_._peg_._893

246. ADP:D-ribose-5-phosphate adenylyltransferase (rxn00773_c), EC 2.7.7.35
   ADP + ribose-5-phosphate <-> Phosphate + ADPribose  (cytosol)
   Genes: 1589_._20_._peg_._379

247. CMP-N-acetylneuraminate:alpha-N-acetylneuraminyl-2,3-beta-D-galactoside alpha-2,8-N-acetylneuraminyltransferase (rxn06728_c), EC 2.4.99.8
   CMP-N-acetylneuraminate + alpha-N-Acetylneuraminyl-2,3-beta-D-galactosyl-R <-> CMP + H+ + alpha-N-Acetylneuraminyl-2,8-alpha-N-acetylneuraminyl-2,3-beta-D- galactosyl-R  (cytosol)
   Genes: 1589_._20_._peg_._693

248. isohexadecanoyl-lipoteichoic acid synthesis (n=24), linked, glucose substituted (rxn10306_c), EC 2.4.1.52
   24 UDP-glucose + Isohexadecanoyllipoteichoic acid (n=24), linked, unsubstituted <-> 24 UDP + Isohexadecanoyllipoteichoic acid (n=24), linked, glucose substituted  (cytosol)
   Genes: 1589_._20_._peg_._2827 or 1589_._20_._peg_._2828 or 1589_._20_._peg_._2829

249. Lysolecithin 2,3-acylmutase (rxn02391_c), EC 5.4.1.1
   3-Lysolecithin <-> 2-Lysolecithin  (cytosol)
   Genes: 1589_._20_._peg_._211

250. ADP:alpha-D-aldose-1-phosphate adenylyltransferase (rxn06322_c), EC 2.7.7.36
   ADP + beta-L-Aldose 1-phosphate <-> Phosphate + H+ + ADP-aldose  (cytosol)
   Genes: 1589_._20_._peg_._127

251. isopentadecanoyl-phosphatidate cytidylyltransferase (rxn10223_c), EC 2.7.7.41
   CTP + 1,2-diisopentadecanoyl-sn-glycerol 3-phosphate <-> PPi + H+ + CDP-1,2-diisopentadecanoylglycerol  (cytosol)
   Genes: 1589_._20_._peg_._1412

252. Dihydrolipoamide:NAD+ oxidoreductase (rxn01241_c), EC 1.8.1.4
   NAD + Dihydrolipoamide <-> NADH + H+ + Lipoamide  (cytosol)
   Genes: 1589_._20_._peg_._2400

253. 6-phospho-beta-D-glucosyl-(1->4)-D-glucose 6-phosphoglucohydrolase (rxn00608_c), EC 3.2.1.86
   H2O + cellobiose 6-phoshate -> D-Glucose + D-glucose-6-phosphate  (cytosol)
   Genes: (1589_._20_._peg_._2340 or 1589_._20_._peg_._2341 or 1589_._20_._peg_._2664 or 1589_._20_._peg_._3490 or 1589_._20_._peg_._3539 or 1589_._20_._peg_._423 or 1589_._20_._peg_._590) or (1589_._20_._peg_._2340 or 1589_._20_._peg_._2341 or 1589_._20_._peg_._2664 or 1589_._20_._peg_._3490 or 1589_._20_._peg_._3539 or 1589_._20_._peg_._423 or 1589_._20_._peg_._590)

254. 8-methyl-trans-non-2-enoyl-ACP:NAD+ oxidoreductase (A-specific) (rxn05447_c), EC 1.3.1.0
   NADH + H+ + 8-methyl-trans-non-2-enoyl-ACP -> NAD + 8-methyl-nonanoyl-ACP  (cytosol)
   Genes: 1589_._20_._peg_._1058

255. 8-methyl-nonanoyl-ACP:malonyl-[acyl-carrier-protein] C-acyltransferase (decarboxylating) (rxn05421_c), EC 2.3.1.0
   Malonyl-acyl-carrierprotein- + 8-methyl-nonanoyl-ACP -> CO2 + ACP + 10-methyl-3-oxo-undecanoyl-ACP  (cytosol)
   Genes: (1589_._20_._peg_._1068 or 1589_._20_._peg_._2182) and 1589_._20_._peg_._1064

256. Undecaprenyl-diphospho-N-acetylmuramoyl-(N-acetylglucosamine)- (rxn03409_c), EC 6.3.1.2
   ATP + NH3 + Undecaprenyl-diphospho-N-acetylmuramoyl--N-acetylglucosamine-L-ala-D-glu-meso-2-6-diaminopimeloyl-D-ala-D-ala -> ADP + Phosphate + H+ + Undecaprenyl-diphospho-N-acetylmuramoyl-(N-acetylglucosamine)-L-alanyl-D-glutaminyl-meso-2,6-diaminopimeloyl-D-alanyl-D-alanine  (cytosol)
   Genes: 1589_._20_._peg_._714

257. adenylate kinase (Inorganic triphosphate) (rxn10052_c)
   AMP + Triphosphate <-> ADP + PPi  (cytosol)
   Genes: 1589_._20_._peg_._1742

258. rxn04133 (rxn04133_c)
   H2O + 5-Hydroxyisourate -> CO2 + H+ + Allantoin  (cytosol)

259. Acetamide amidohydrolase (rxn00231_c), EC 3.5.1.4
   H2O + Acetamide -> NH3 + Acetate  (cytosol)
   Genes: 1589_._20_._peg_._430

260. hydrogen peroxide reductase (thioredoxin) (rxn09296_c), EC 1.11.1.-
   H2O2 + trdrd -> 2 H2O + trdox  (cytosol)
   Genes: Thioredoxin or Thioredoxin or Thioredoxin

261. trans-Octodec-2-enoyl-ACP:NAD+ oxidoreductase (A-specific) (rxn05464_c), EC 1.3.1.0
   NADH + H+ + trans-Octodec-2-enoyl-ACP -> NAD + Octodecanoyl-ACP  (cytosol)
   Genes: 1589_._20_._peg_._1058

262. 2-Methylpropanoyl-CoA:oxygen 2,3-oxidoreductase (rxn01923_c), EC 1.3.99.2
   O2 + 2 Isobutyryl-CoA -> 2 H2O + 2 Methacrylyl-CoA  (cytosol)
   Genes: 1589_._20_._peg_._246 or 1589_._20_._peg_._248

263. CDP-diacylglycerol synthetase (n-C14:0) (rxn08307_c), EC 2.7.7.41
   CTP + 1,2-ditetradecanoyl-sn-glycerol 3-phosphate <-> PPi + H+ + CDP-1,2-ditetradecanoylglycerol  (cytosol)
   Genes: 1589_._20_._peg_._1412

264. S-Alkyl-L-cysteine S-oxide alkyl-sulfenate-lyase (rxn06517_c), EC 4.4.1.4
   S-Alkyl-L-cysteine S-oxide <-> Dehydroalanine + Alkyl sulfenate  (cytosol)
   Genes: 1589_._20_._peg_._2372

265. 2-dehydropantoate formaldehyde-lyase (3-methyl-2-oxobutanoate-forming) (rxn00905_c), EC 2.1.2.11, 4.1.2.12
   2-Dehydropantoate <-> Formaldehyde + 3-Methyl-2-oxobutanoate  (cytosol)
   Genes: 1589_._20_._peg_._3434

266. formaldehyde:NAD+ oxidoreductase (mycothiol-formylating) (rxn03618_c), EC 1.2.1.-, 1.2.1.66
   NAD + Formaldehyde + Mycothiol <-> NADH + H+ + S-Formylmycothiol  (cytosol)
   Genes: 1589_._20_._peg_._2081

267. rxn11584 (rxn11584_c), EC 3.1.8.1
   H2O + Aryl dialkyl phosphate <-> H+ + Phenol + Dialkyl phosphate  (cytosol)
   Genes: 1589_._20_._peg_._2245

268. CDP-glycerol:poly(glycerophosphate) glycerophosphotransferase (rxn10192_c), EC 2.7.8.12
   45 CDPglycerol + N-Acetyl-beta-D-mannosaminyl-1,4-N-acetyl-D- glucosaminyldiphosphoundecaprenol -> 45 CMP + 45 H+ + Prenol-45n teichoic acid  (cytosol)

269. Poly(glycerol-phosphate) alpha-glucosyltransferase (rxn10193_c), EC 2.4.1.52
   45 UDP-glucose + Prenol-45n teichoic acid <-> 45 UDP + Prenol-45n teichoic acid-glucose substituted  (cytosol)
   Genes: 1589_._20_._peg_._2827 or 1589_._20_._peg_._2828 or 1589_._20_._peg_._2829

270. D-alanine-poly(phosphoribitol) ligase (rxn10191_c), EC 6.1.1.13
   45 ATP + 45 D-Alanine + Prenol-45n teichoic acid -> 45 PPi + 45 AMP + 90 H+ + Prenol-45n teichoic acid-alanine substituted  (cytosol)
   Genes: 1589_._20_._peg_._732 and 1589_._20_._peg_._733 and 1589_._20_._peg_._735

271. Lysophospholipase L2 (2-acylglycerophosphoethanolamine, n-C18:0) (rxn08843_c), EC 3.1.1.5
   H+ + Glycerophosphoethanolamine + ocdca -> H2O + 2-Acyl-sn-glycero-3-phosphoethanolamine (n-C18:0)  (cytosol)

272. Phospholipase A1 (phosphatidylethanolamine, n-C18:0) (periplasm) (rxn09135_c), EC 3.1.1.32
   H+ + ocdca + 2-Acyl-sn-glycero-3-phosphoethanolamine (n-C18:0) -> H2O + phosphatidylethanolamine dioctadecanoyl  (cytosol)

273. 2-octaprenyl-6-methoxyphenol hydroxylase (rxn12224_c)
   O2 + 2-Octaprenyl-6-methoxyphenol -> H2O + 2-Octaprenyl-6-methoxy-1,4-benzoquinone  (cytosol)

274. Adenosine 3',5'-bisphosphate 3'-phosphohydrolase (rxn00137_c), EC 3.1.3.7
   H2O + Adenosine 3-5-bisphosphate -> Phosphate + AMP  (cytosol)

275. TECA4S (rxn10197_c)
   H2O + 30 UDP-glucose + 30 UDP-N-acetyl-D-galactosamine -> 30 UDP + 30 H+ + 30 UMP + tcam  (cytosol)

276. 2-octaprenylphenol hydroxylase (rxn12225_c)
   O2 + 2 2-Octaprenylphenol -> 2 2-Octaprenyl-6-hydroxyphenol  (cytosol)

277. Lysophospholipase L1 (2-acylglycerophosphoglycerol, n-C18:0) (periplasm) (rxn08815_c), EC 3.1.1.5
   H+ + ocdca + Glycerophosphoglycerol -> H2O + 1-Acyl-sn-glycero-3-phosphoglycerol octadecanoyl  (cytosol)

278. Phospholipase A2 (phosphatidylglycerol, n-C18:0) (periplasm) (rxn09163_c), EC 3.1.1.4
   H+ + ocdca + 1-Acyl-sn-glycero-3-phosphoglycerol octadecanoyl -> H2O + Phosphatidylglycerol dioctadecanoyl  (cytosol)

279. stearoyl-cardiolipin synthase (rxn10336_c)
   2 Phosphatidylglycerol dioctadecanoyl -> Glycerol + Stearoylcardiolipin (B. subtilis)  (cytosol)

280. L-Serine hydro-lyase (adding homocysteine) (rxn00953_c), EC 4.2.1.22
   L-Serine + Homocysteine <-> H2O + Cystathionine  (cytosol)
   Genes: 1589_._20_._peg_._366 or 1589_._20_._peg_._366

281. Cystathionine L-homocysteine-lyase (deaminating) (rxn00950_c), EC 4.4.1.8
   H2O + Cystathionine -> NH3 + Pyruvate + Homocysteine  (cytosol)
   Genes: 1589_._20_._peg_._2372

282. Methyltransferase (rxn11944_c), EC 2.1.1.-
   S-Adenosyl-L-methionine + Tetrahydropteroyltri-L-glutamate -> S-Adenosyl-homocysteine + H+ + 5-Methyltetrahydropteroyltri-L-glutamate  (cytosol)
   Genes: 1589_._20_._peg_._123 or 1589_._20_._peg_._1525

283. S-Adenosyl-L-methionine:unsaturated-phospholipid methyltransferase (methenylating) (rxn06372_c), EC 2.1.1.16
   S-Adenosyl-L-methionine + Phospholipid olefinic fatty acid <-> S-Adenosyl-homocysteine + H+ + Phospholipid methylene fatty acid  (cytosol)
   Genes: 1589_._20_._peg_._330

284. S-adenosylmethione:2-demthylmenaquinone methyltransferase (menaquinone 7) (rxn13661_c)
   S-Adenosyl-homocysteine + H+ + Menaquinone 7 -> S-Adenosyl-L-methionine + 2dmmq7  (cytosol)

285. 1,4-dihydroxy-2-naphthoate octaprenyltransferase (rxn05267_c)
   NADH + CO2 + PPi + H+ + 2dmmq7 -> NAD + 1-4-Dihydroxy-2-naphthoate + all-trans-Heptaprenyl diphosphate  (cytosol)

286. ADP:alpha-D-aldose-1-phosphate adenylyltransferase (rxn12158_c), EC 2.7.7.36
   ADP + Glucose-1-phosphate <-> Phosphate + ADPglucose  (cytosol)
   Genes: 1589_._20_._peg_._127

287. glycogen synthase (ADPGlc) (rxn08615_c), EC 2.4.1.21
   ADPglucose + glycogen(n-1) <-> ADP + Glycogen  (cytosol)
   Genes: 1589_._20_._peg_._2586

288. 1,4-alpha-glucan-branching enzyme (rxn05740_c)
   Phosphate + Glycogen <-> Glucose-1-phosphate + glycogen(n-1)  (cytosol)
   Genes: 1589_._20_._peg_._2585

289. biotin-carboxyl-carrier-protein:carbon-dioxide ligase (ADP-forming) (rxn06672_c), EC 6.3.4.14
   ATP + H2CO3 + Holo-[carboxylase] <-> ADP + Phosphate + H+ + Carboxybiotin-carboxyl-carrier protein  (cytosol)
   Genes: (1589_._20_._peg_._1061 or 1589_._20_._peg_._2184 or 1589_._20_._peg_._829) and 1589_._20_._peg_._1063

290. Acetyl-CoA:carbon-dioxide ligase (ADP-forming) (rxn06673_c), EC 6.4.1.2
   Acetyl-CoA + Carboxybiotin-carboxyl-carrier protein -> Malonyl-CoA + Holo-[carboxylase]  (cytosol)
   Genes: (1589_._20_._peg_._1059 or 1589_._20_._peg_._2186) and (1589_._20_._peg_._1060 or 1589_._20_._peg_._2185)